One subsystem of AGORA 1.03 Hafnia alvei BIDMC 31, a genome-scale metabolic model of Hafnia alvei BIDMC 31: 34 reactions and 27 genes.

- ATP + Cobinamide + H+ ⇌ Adenosyl cobinamide + triphosphate(5-) in the cytosol. Cobinamide adenyltransferase (EC 2.5.1.17), encoded by (g.209992.CDS.3340 or g.209992.CDS.3929) or g.209992.CDS.1024.
- Adenosyl cobinamide + ATP → Adenosyl cobinamide phosphate + ADP + H+ in the cytosol. Adenosyl cobinamide kinase (EC 2.7.1.156), encoded by g.209992.CDS.3080 or g.209992.CDS.496.
- Adenosyl cobinamide phosphate + GTP + H+ → Adenosine-GDP-cobinamide + Diphosphate in the cytosol. Adenosyl cobinamide phosphate guanyltransferase (EC 2.7.7.62), encoded by g.209992.CDS.3080.
- Adenosine-GDP-cobinamide + N1-(alpha-D-ribosyl)-5,6-dimethylbenzimidazole → Adenosylcobalamin + GMP + H+ in the cytosol. Adenosylcobalamin 5-phosphate synthase (EC 2.7.8.26), encoded by g.209992.CDS.2653.
- Adenosyl cobinamide + GTP → Adenosyl cobinamide phosphate + GDP + H+ in the cytosol. Adenosyl cobinamide kinase (GTP), encoded by g.209992.CDS.3080 or g.209992.CDS.496.
- 2 Cob(I)alamin + H+ + NAD+ ⇌ 2 Cob(II)alamin + NADH in the cytosol. NADH cobIIalamin oxidoreductase, encoded by g.209992.CDS.3812.
- 2 S-Adenosyl-L-methionine + Coproporphyrinogen III → 2 CO2 + 2 5-Deoxyadenosine + 2 L-methionine + Protoporphyrinogen IX in the cytosol. Oxygen Independent coproporphyrinogen-III oxidase (EC 1.3.98.3, 1.3.99.22), encoded by g.209992.CDS.4608.
- 3 Fumarate + Protoporphyrinogen IX → Protoporphyrin + 3 Succinate in the cytosol. protoporphyrinogen oxidase (anaerobic) (EC 1.3.3.4), encoded by g.209992.CDS.4511.
- ATP + Cob(I)yrinate a,c diamide + H+ → Adenosyl cobyrinate diamide + triphosphate(5-) in the cytosol. cob(I)yrinic acid a,c-diamide adenosyltransferase (EC 2.5.1.17), encoded by (g.209992.CDS.3340 or g.209992.CDS.3929) or g.209992.CDS.1024.
- Adenosyl cobyrinate diamide + 4 ATP + 4 L-glutamine + 4 H2O → adenosyl-cobyric acid + 4 ADP + 4 L-glutamate(1-) + 4 H+ + 4 phosphate in the cytosol. adenosylcobyric acid synthase (glutamine-hydrolysing) (EC 6.3.5.10), encoded by g.209992.CDS.3244.
- adenosyl-cobyric acid + 1-Aminopropan-2-ol + ATP → Adenosyl cobinamide + ADP + H+ + phosphate in the cytosol. adenosylcobinamide-phosphate synthase (EC 6.3.1.10), encoded by g.209992.CDS.3625.
- adenosyl-cobyric acid + D-1-Aminopropan-2-ol O-phosphate + ATP → Adenosyl cobinamide phosphate + ADP + H+ + phosphate in the cytosol. adenosylcobinamide-phosphate synthase (EC 6.3.1.10), encoded by g.209992.CDS.3625.
- S-Adenosyl-L-methionine + Precorrin 3B → S-Adenosyl-L-homocysteine + 3 H+ + Precorrin 4 in the cytosol. precorrin-3B C17-methyltransferase (EC 2.1.1.131), encoded by g.209992.CDS.3938.
- S-Adenosyl-L-methionine + Precorrin 1 ⇌ S-Adenosyl-L-homocysteine + dihydrosirohydrochlorin in the cytosol. S adenosyl L methionine precorrin 1 C methyltransferase, encoded by g.209992.CDS.3041 or g.209992.CDS.3572.
- S-Adenosyl-L-methionine + Uroporphyrinogen III ⇌ S-Adenosyl-L-homocysteine + H+ + Precorrin 1 in the cytosol. S adenosyl L methionine uroporphyrinogen III C methyltransferase, encoded by g.209992.CDS.3572 or g.209992.CDS.3041.
- S-Adenosyl-L-methionine + dihydrosirohydrochlorin → S-Adenosyl-L-homocysteine + H+ + Precorrin 3 A in the cytosol. precorrin-2 C20-methyltransferase (EC 2.1.1.130), encoded by g.209992.CDS.3127.
- S-Adenosyl-L-methionine + Precorrin 4 → S-Adenosyl-L-homocysteine + H+ + Precorrin 5 in the cytosol. precorrin-4 C11-methyltransferase (EC 2.1.1.133), encoded by g.209992.CDS.3845.
- H+ + NADPH + Precorrin 6A → NADP+ + Precorrin 6B in the cytosol. precorrin-6A reductase (EC 1.3.1.54), encoded by g.209992.CDS.3272.
- 2 S-Adenosyl-L-methionine + Precorrin 6B → 2 S-Adenosyl-L-homocysteine + CO2 + 2 H+ + Precorrin 8 in the cytosol. precorrin-6Y C5,15-methyltransferase (decarboxylating) (EC 2.1.1.132), encoded by g.209992.CDS.3145 or g.209992.CDS.3426.
- H+ + Precorrin 8 → Hydrogenobyrinate in the cytosol. precorrin-8X methylmutase (EC 5.4.99.61), encoded by g.209992.CDS.3765 or g.209992.CDS.980.
- 2 ATP + 2 L-glutamine + H2O + Hydrogenobyrinate → 2 ADP + 2 L-glutamate(1-) + H+ + Hydrogenobyrinate a,c diamide + Diphosphate in the cytosol. Hydrogenobyrinate  <=> Hydrogenobyrinate a,c diamide, encoded by g.209992.CDS.3214.
- N1-(5-Phospho-alpha-D-ribosyl)-5,6-dimethylbenzimidazole + H2O → phosphate + N1-(alpha-D-ribosyl)-5,6-dimethylbenzimidazole in the cytosol. alpha-ribazole 5-phosphate phosphatase (EC 3.1.3.73), encoded by g.209992.CDS.659.
- Co2+ + sirohydrochlorin → cobalt-precorrin 2 + H+ in the cytosol. sirohydrochlorin cobaltochelatase, irreversible, encoded by g.209992.CDS.3727.
- S-Adenosyl-L-methionine + cobalt-precorrin 2 → S-Adenosyl-L-homocysteine + cobalt-precorrin 3 + H+ in the cytosol. precorrin-2 C20-methyltransferase (EC 2.1.1.151), encoded by g.209992.CDS.3127.
- S-Adenosyl-L-methionine + cobalt-precorrin 3 → S-Adenosyl-L-homocysteine + cobalt-precorrin 4 in the cytosol. precorrin-3B C17-methyltransferase (EC 2.1.1.131), encoded by g.209992.CDS.3938.
- S-Adenosyl-L-methionine + cobalt-precorrin 4 → S-Adenosyl-L-homocysteine + cobalt-precorrin 5 + H+ in the cytosol. precorrin-4 C11-methyltransferase (EC 2.1.1.133), encoded by g.209992.CDS.3845.
- cobalt-precorrin 5 + H2O → acetaldehyde + Cobalt-precorrin-5b + H+ in the cytosol. Precorrin-5 C1-methyltransferase, step 1, encoded by g.209992.CDS.3251.
- S-Adenosyl-L-methionine + Cobalt-precorrin-5b → S-Adenosyl-L-homocysteine + cobalt-precorrin 6 in the cytosol. Precorrin-5 C1-methyltransferase, step 2, encoded by g.209992.CDS.3318.
- cobalt-precorrin 6 + H+ + NADPH → cobalt-dihydro-precorrin 6 + NADP+ in the cytosol. precorrin-6A reductase (EC 1.3.1.54), encoded by g.209992.CDS.3272.
- 2 S-Adenosyl-L-methionine + cobalt-dihydro-precorrin 6 → 2 S-Adenosyl-L-homocysteine + CO2 + cobalt-precorrin 8 + H+ in the cytosol. precorrin-6Y C5,15-methyltransferase (decarboxylating) (EC 2.1.1.132), encoded by g.209992.CDS.3145.
- cobalt-precorrin 8 ⇌ Cobyrinate in the cytosol. precorrin-8X methylmutase (EC 5.4.99.60), encoded by g.209992.CDS.3765 or g.209992.CDS.980.
- 2 ATP + Cobyrinate + 2 L-glutamine + H2O → 2 ADP + Cob(II)yrinate a,c diamide + 2 L-glutamate(1-) + H+ + Diphosphate in the cytosol. Cob(II)yrinate a,c-diamide synthase (glutamine-hydrolysing), encoded by g.209992.CDS.3214.
- Fe2+ + sirohydrochlorin → 3 H+ + Siroheme in the cytosol. sirohydrochlorin ferrochelatase (EC 4.99.1.4), encoded by g.209992.CDS.3572 or g.209992.CDS.3041.
- H+ + L-Threonine O-3-phosphate → D-1-Aminopropan-2-ol O-phosphate + CO2 in the cytosol. threonine-phosphate decarboxylase, encoded by g.209992.CDS.3387.

Subsystem: Vitamin B12 metabolism